One subsystem of MegaModel for ASV00125 from 3 GCFs (ModelSEED/ProjectNotebooks), a genome-scale metabolic model of an organism or community that the file does not name: 4 reactions and 3 genes.
The model file names no subsystems; reactions are grouped by the subsystem or pathway that their identifiers have in BiGG, VMH, KEGG or MetaCyc, so a group may be only a fragment of its pathway.

1. adenosylcobinamide-phosphate synthase, EC 6.3.1.10
   adenosyl-cobyric acid + 1-Aminopropan-2-ol + ATP -> Adenosyl cobinamide + ADP + proton + hydrogenphosphate  (cytosol)
   Genes: HMPREF1032_RS04205

2. adenosylcobinamide-phosphate synthase, EC 6.3.1.10
   D-1-Aminopropan-2-ol O-phosphate + adenosyl-cobyric acid + ATP -> Adenosyl cobinamide phosphate + ADP + proton + hydrogenphosphate  (cytosol)
   Genes: HMPREF1032_RS04205

3. precorrin-4 C11-methyltransferase, EC 2.1.1.133
   S-Adenosyl-L-methionine + cobalt-precorrin 4 -> cobalt-precorrin 5 + S-Adenosyl-L-homocysteine + proton  (cytosol)
   Genes: HMPREF1032_RS04150

4. precorrin-8X methylmutase, EC 5.4.1.2
   cobalt-precorrin 8 <-> Cobyrinate  (cytosol)
   Genes: HMPREF1032_RS04225

Subsystem: Vitamins and Cofactor Biosynthesis